Proteus_mirabilis_HI4320_SEED_model (emmamglass/reconstructor): Histidine metabolism
Organism: Proteus mirabilis HI4320
15 reactions and 11 genes.
The model file names no subsystems; reactions are grouped by the subsystem or pathway that their identifiers have in BiGG, VMH, KEGG or MetaCyc, so a group may be only a fragment of its pathway.

- 2-Oxoglutarate + L-histidinol-phosphate ⇌ L-Glutamate + imidazole acetol-phosphate in the cytosol_0. 5-Amino-2-oxopentanoate:2-oxoglutarate aminotransferase (EC 2.6.1.9), encoded by unknown gene and fig|529507.6.peg.646.
- L-Glutamate + Formamide → H2O + N-Formimino-L-glutamate in the cytosol_0. N-Formimino-L-glutamate formiminohydrolase (EC 3.5.3.8), encoded by fig|529507.6.peg.2698.
- L-Glutamate + 5-Formiminotetrahydrofolate ⇌ Tetrahydrofolate + N-Formimino-L-glutamate in the cytosol_0. 5-Formiminotetrahydrofolate:L-glutamate N-formiminotransferase (EC 2.1.2.5), encoded by fig|529507.6.peg.3214.
- H2O + L-histidinol-phosphate → Phosphate + L-Histidinol in the cytosol_0. L-Histidinol-phosphate phosphohydrolase (EC 3.1.3.15), encoded by fig|529507.6.peg.645.
- NAD + L-Histidinol ⇌ NADH + H+ + L-Histidinal in the cytosol_0. L-Histidinol:NAD+ oxidoreductase (EC 1.1.1.23), encoded by fig|529507.6.peg.647 or fig|529507.6.peg.647.
- H2O + NAD + L-Histidinal → NADH + 2 H+ + L-Histidine in the cytosol_0. L-Histidinal:NAD+ oxidoreductase (EC 1.1.1.23), encoded by fig|529507.6.peg.647 or fig|529507.6.peg.647.
- H+ + L-Histidine ⇌ CO2 + Histamine in the cytosol_0. L histidine carboxy lyase histamine forming (EC 4.1.1.22, 4.1.1.28), encoded by fig|529507.6.peg.3154.
- H2O + N-Formyl-L-aspartate ⇌ L-Aspartate + Formate in the cytosol_0. N-Formyl-L-aspartate amidohydrolase (EC 3.5.1.15, 3.5.1.8), encoded by fig|529507.6.peg.1449.
- H2O + NAD + Imidazole acetaldehyde → NADH + 2 H+ + 4-Imidazoleacetate in the cytosol_0. Imidazole acetaldehyde:NAD+ oxidoreductase (EC 1.2.1.3), encoded by fig|529507.6.peg.2061.
- PRPP + ATP → H+ + PPi + Phosphoribosyl-ATP in the cytosol_0. 1 5 phospho D ribosyl ATP diphosphate phospho alpha D ribosyl transferase (EC 2.4.2.17), encoded by unknown gene.
- H2O + Phosphoribosyl-ATP → PPi + 2 H+ + Phosphoribosyl-AMP in the cytosol_0. Phosphoribosyl-ATP pyrophosphohydrolase (EC 3.6.1.31), encoded by fig|529507.6.peg.641 and fig|529507.6.peg.641.
- H2O + Phosphoribosyl-AMP ⇌ phosphoribosylformiminoaicar-phosphate in the cytosol_0. 1-(5-phospho-D-ribosyl)-AMP 1,6-hydrolase (EC 3.5.4.19), encoded by fig|529507.6.peg.641 and fig|529507.6.peg.641.
- H+ + phosphoribosylformiminoaicar-phosphate ⇌ phosphoribulosylformimino-AICAR-phosphate in the cytosol_0. N 5 Phospho D ribosylformimino 5 amino 1 5 phospho D ribosyl 4 imidazolecarboxamide ketol isomerase (EC 5.3.1.16), encoded by fig|529507.6.peg.643.
- L-Glutamine + phosphoribulosylformimino-AICAR-phosphate → L-Glutamate + 2 H+ + D-erythro-imidazol-glycerol-phosphate + AICAR in the cytosol_0. Imidazole-glycerol-3-phosphate synthase (EC 2.4.2.-, 4.1.3.-, 4.3.2.10), encoded by unknown gene and fig|529507.6.peg.642.
- D-erythro-imidazol-glycerol-phosphate → H2O + imidazole acetol-phosphate in the cytosol_0. D-erythro-1-(Imidazol-4-yl)glycerol 3-phosphate hydro-lyase (EC 4.2.1.19), encoded by fig|529507.6.peg.645.